One subsystem of yeast (arianccbasile/FBA_OLISSIPO_Winter_School), a genome-scale metabolic model of an organism or community that the file does not name: 9 reactions and 10 genes.
The model file names no subsystems; reactions are grouped by the subsystem or pathway that their identifiers have in BiGG, VMH, KEGG or MetaCyc, so a group may be only a fragment of its pathway.

1. Calcium transport via ABC system, EC 3.6.3.8
   ATP [cytosol] + H2O [cytosol] + Calcium [extracellular space] => ADP [cytosol] + Calcium [cytosol] + H+ [cytosol] + Phosphate [cytosol]
   Genes: G_sp_P13586_ATC1_YEAST or sp_Q12691_ATN5_YEAST

2. NADPH Quinone Reductase (Ubiquinone-8)
   H+ + NADPH + Ubiquinone-8 => NADP+ + Ubiquinol-8  (cytosol)
   Genes: sp_P38230_QOR_YEAST

3. Succinate dehyrdogenase
   FADH2 + Ubiquinone-8 => FAD + Ubiquinol-8  (cytosol)

4. Thioredoxin reductase (NADPH), EC 1.8.1.9
   H+ + NADPH + Oxidized thioredoxin => NADP+ + Reduced thioredoxin  (cytosol)
   Genes: G_sp_P17967_PDI_YEAST or sp_P22217_TRX1_YEAST or sp_P29509_TRXB1_YEAST or sp_Q12404_MPD1_YEAST or (G_sp_P22803_TRX2_YEAST and sp_P29509_TRXB1_YEAST)

5. CYO1b
   0.5 O2 + 2 Ferrocytochrome c C42H53FeN8O6S2 => H2O + 2 Ferricytochrome c  (cytosol)
   Genes: sp_P19516_COX11_YEAST

6. CYO1 KT
   2 H+ [cytosol] + Ubiquinol-8 [cytosol] + 2 Ferricytochrome c [cytosol] => Ubiquinone-8 [cytosol] + 2 H+ [periplasm] + 2 Ferrocytochrome c C42H53FeN8O6S2 [cytosol]

7. NADH dehydrogenase (menaquinone-8 & 0 protons)
   H+ + Menaquinone 8 + NADH => Menaquinol 8 + NAD+  (cytosol)
   Genes: sp_P25349_YCP4_YEAST

8. Nitrate reductase (Menaquinol-8)
   2 H+ [cytosol] + Menaquinol 8 [cytosol] + Nitrate [cytosol] => H2O [cytosol] + Menaquinone 8 [cytosol] + Nitrite [cytosol] + 2 H+ [extracellular space]

9. NADPH Quinone Reductase (Menaquinone-8)
   H+ + Menaquinone 8 + NADPH => Menaquinol 8 + NADP+  (cytosol)
   Genes: sp_P25349_YCP4_YEAST

Genes: G_sp_P13586_ATC1_YEAST, sp_Q12691_ATN5_YEAST, sp_P19516_COX11_YEAST, sp_P25349_YCP4_YEAST, sp_P38230_QOR_YEAST, G_sp_P17967_PDI_YEAST, sp_P22217_TRX1_YEAST, sp_P29509_TRXB1_YEAST, sp_Q12404_MPD1_YEAST, G_sp_P22803_TRX2_YEAST

Subsystem: Oxidative Phosphorylation